EMBL GEMs Kytococcus sedentarius DSM 20547: Vitamins and Cofactor Biosynthesis
Organism: Kytococcus sedentarius DSM 20547
3 reactions and 3 genes.
The model file names no subsystems; reactions are grouped by the subsystem or pathway that their identifiers have in BiGG, VMH, KEGG or MetaCyc, so a group may be only a fragment of its pathway.

1. Acyl Carrier Protein Synthase (ACPS), EC 3.6.1.-
   Coenzyme A + H2O => 2 H+ + Pantetheine 4'-phosphate + Adenosine 3',5'-bisphosphate  (cytosol)
   Genes: WP_081439883.1

2. 2C-methyl-D-erythritol 2,4 cyclodiphosphate dehydratase (MECDPDH4)
   2-C-methyl-D-erythritol 2,4-cyclodiphosphate + H+ + Ferredoxin (reduced form 4:2) => 1-hydroxy-2-methyl-2-(E)-butenyl 4-diphosphate + H2O + Ferredoxin (oxidized form 4:2)  (cytosol)
   Genes: WP_041290873.1

3. Phosphopantothenate-cysteine ligase (PPNCL), EC 6.3.2.5
   D-4'-Phosphopantothenate + CTP + L-Cysteine => N-((R)-4-Phosphopantothenoyl)-L-cysteine + CDP + H+ + Phosphate  (cytosol)
   Genes: WP_015779251.1

Genes: WP_081439883.1, WP_041290873.1, WP_015779251.1